Pyruvate metabolism in an organism or community that the file does not name
Subsystem of SRR9221974.asm1 (Gibbons-Lab/2021_microbiome_course_data), a genome-scale metabolic model of an organism or community that the file does not name. It holds 14 reactions and 21 genes.
The model file names no subsystems; reactions are grouped by the subsystem or pathway that their identifiers have in BiGG, VMH, KEGG or MetaCyc, so a group may be only a fragment of its pathway.

1. Acetate kinase, EC 2.7.2.1, 2.7.2.15
   Acetate + ATP ⇌ Acetyl phosphate + ADP  (cytosol)
   Genes: k79_123_87
   Rhea 11352, 11353; KEGG R00315; MetaNetX MNXR95269

2. Phosphotransacetylase, EC 2.3.1.8
   Acetyl-CoA + Phosphate ⇌ Acetyl phosphate + CoA  (cytosol)
   Genes: k79_45_46 or k79_47_48
   Rhea 19521, 19522; KEGG R00230; MetaNetX MNXR103319

3. Alcohol dehydrogenase (L-lactaldehyde), EC 1.1.1.21, 1.1.1.6, 1.1.1.78
   L-Lactaldehyde + NAD+ ⇌ H+ + Methylglyoxal + NADH  (cytosol)
   Genes: k79_34_6
   KEGG R02531, R10715; MetaNetX MNXR95715

4. PANO
   H2O + Methylglyoxal + NAD+ → 2 H+ + NADH + Pyruvate  (cytosol)
   Genes: k79_54_63

5. D-lactate dehydrogenase, EC 1.1.1.28
   D-Lactate + NAD+ ⇌ H+ + NADH + Pyruvate  (cytosol)
   Genes: k79_34_10
   Rhea 16369, 16370; KEGG R00704; MetaNetX MNXR101037

6. Pyruvate formate lyase, EC 2.3.1.54
   CoA + Pyruvate → Acetyl-CoA + Formate  (cytosol)
   Genes: k79_35_187 or k79_47_35 or k79_47_36 or (k79_47_35 and k79_47_36)
   Rhea 11844, 11845; KEGG R00212; MetaNetX MNXR102514

7. Acetaldehyde dehydrogenase (acetylating), EC 1.2.1.10
   Acetaldehyde + CoA + NAD+ ⇌ Acetyl-CoA + H+ + NADH  (cytosol)
   Genes: k79_45_14 or k79_78_80 or k79_83_32
   Rhea 23288, 23289; KEGG R00228; MetaNetX MNXR95210

8. Pyruvate flavodoxin oxidoreductase, EC 1.2.7.-, 1.2.7.1
   CoA + Flavodoxin (oxidized) - obsolete + H+ + Pyruvate → Acetyl-CoA + CO2 + Flavodoxin (reduced) - obsolete  (cytosol)
   Genes: k79_83_101
   KEGG R10866; MetaNetX MNXR102515

9. Aldose reductase (acetol)
   Acetol cytosol + H+ + NADPH → (S)-Propane-1,2-diol + NADP+  (cytosol)
   Genes: k79_34_20 or k79_45_14 or k79_77_102
   MetaNetX MNXR95789

10. Lactate racemase, EC 5.1.2.1
   L-Lactate ⇌ D-Lactate  (cytosol)
   Genes: k79_84_94
   Rhea 10960, 10961; KEGG R01450; MetaNetX MNXR101281

11. Sodium transport out via ABC system, EC 3.6.3.15, 3.6.3.7
   ATP [cytosol] + H2O [cytosol] + Sodium [cytosol] → ADP [cytosol] + H+ [cytosol] + Sodium [extracellular space] + Phosphate [cytosol]
   Genes: k79_127_16 or k79_83_156
   Rhea 14633, 14634; MetaNetX MNXR101802

12. Oxaloacetate decarboxylase, EC 1.1.1.38, 1.1.1.40, 4.1.1.3
   H+ + Oxaloacetate → CO2 + Pyruvate  (cytosol)
   Genes: k79_119_52 or k79_45_46
   Rhea 15641, 15642; KEGG R00217; MetaNetX MNXR102097

13. Alcohol dehydrogenase  reverse rxn  acetaldehyde   ethanol, EC 1.1.1.1, 1.1.1.71
   Acetaldehyde + H+ + NADH ⇌ Ethanol + NAD+  (cytosol)
   Genes: k79_129_67
   Rhea 25290, 25291; KEGG R00754; MetaNetX MNXR95725

14. Alcohol dehydrogenase (ethanol), EC 1.1.1.1, 1.1.1.71
   Ethanol + NAD+ ⇌ Acetaldehyde + H+ + NADH  (cytosol)
   Genes: k79_128_32 or k79_129_67 or k79_45_14 or k79_78_80 or k79_83_32
   Rhea 25290, 25291; KEGG R00754; MetaNetX MNXR95725